Pathway: Biosynthesis of secondary metabolites - Corynebacterium fournieri (part 1 of 2)
KEGG pathway cfou01110
Organism: Corynebacterium fournieri (Prokaryotes > Bacteria > Actinomycetota > Corynebacterium)
Genes are placed on KEGG's reference pathway by orthology. The organism may not use every step.
Class: Pathway map

Valine/isoleucine biosynthesis, pyruvate => valine / 2-oxobutanoate => isoleucine (module M00019, complete in this genome)
1. Pyruvate <=> (S)-2-Acetolactate. (S)-2-Acetolactate + CO2 <=> 2 Pyruvate (R00226, EC 2.2.1.6). Catalysed by acetolactate synthase I/II/III large subunit: ilvB (CFOUR_11015); acetolactate synthase I/III small subunit: ilvH (CFOUR_04960).
2. (S)-2-Acetolactate <=> 3-Hydroxy-3-methyl-2-oxobutanoic acid (R05071, EC 1.1.1.86). Catalysed by ketol-acid reductoisomerase: ilvC (CFOUR_04965).
3. 3-Hydroxy-3-methyl-2-oxobutanoic acid <=> (R)-2,3-Dihydroxy-3-methylbutanoate. (R)-2,3-Dihydroxy-3-methylbutanoate + NADP+ <=> 3-Hydroxy-3-methyl-2-oxobutanoic acid + NADPH + H+ (R04440, EC 1.1.1.86). Catalysed by ketol-acid reductoisomerase: ilvC.
Alternative to steps 2-3: (S)-2-Acetolactate => (R)-2,3-Dihydroxy-3-methylbutanoate. (R)-2,3-Dihydroxy-3-methylbutanoate + NADP+ <=> (S)-2-Acetolactate + NADPH + H+ (R04439, EC 1.1.1.86). Catalysed by ketol-acid reductoisomerase: ilvC.
4. (R)-2,3-Dihydroxy-3-methylbutanoate <=> 3-Methyl-2-oxobutanoic acid. (R)-2,3-Dihydroxy-3-methylbutanoate <=> 3-Methyl-2-oxobutanoic acid + H2O (R04441, EC 4.2.1.9). Catalysed by dihydroxy-acid dehydratase: ilvD (CFOUR_04945).
5. 3-Methyl-2-oxobutanoic acid <=> L-Valine. L-Valine + 2-Oxoglutarate <=> 3-Methyl-2-oxobutanoic acid + L-Glutamate (R01214, EC 2.6.1.42). Catalysed by branched-chain amino acid aminotransferase: ilvE (CFOUR_07735).
6. New starting compound: 2-Oxobutanoate <=> (S)-2-Aceto-2-hydroxybutanoate. Pyruvate + 2-Oxobutanoate <=> (S)-2-Aceto-2-hydroxybutanoate + CO2 (R08648, EC 2.2.1.6). Catalysed by acetolactate synthase I/II/III large subunit: ilvB; acetolactate synthase I/III small subunit: ilvH.
7. (S)-2-Aceto-2-hydroxybutanoate <=> (R)-3-Hydroxy-3-methyl-2-oxopentanoate (R05069, EC 1.1.1.86). Catalysed by ketol-acid reductoisomerase: ilvC.
8. (R)-3-Hydroxy-3-methyl-2-oxopentanoate <=> (R)-2,3-Dihydroxy-3-methylpentanoate. (R)-2,3-Dihydroxy-3-methylpentanoate + NADP+ <=> (R)-3-Hydroxy-3-methyl-2-oxopentanoate + NADPH + H+ (R05068, EC 1.1.1.86). Catalysed by ketol-acid reductoisomerase: ilvC.
9. (R)-2,3-Dihydroxy-3-methylpentanoate <=> (S)-3-Methyl-2-oxopentanoic acid. (R)-2,3-Dihydroxy-3-methylpentanoate <=> (S)-3-Methyl-2-oxopentanoic acid + H2O (R05070, EC 4.2.1.9). Catalysed by dihydroxy-acid dehydratase: ilvD.
10. (S)-3-Methyl-2-oxopentanoic acid <=> L-Isoleucine. L-Isoleucine + 2-Oxoglutarate <=> (S)-3-Methyl-2-oxopentanoic acid + L-Glutamate (R02199, EC 2.6.1.42). Catalysed by branched-chain amino acid aminotransferase: ilvE.

Tryptophan biosynthesis, chorismate => tryptophan (module M00023, complete in this genome)
1. Chorismate <=> Anthranilate. Chorismate + Ammonia <=> Anthranilate + Pyruvate + H2O (R00985, EC 4.1.3.27). Catalysed by anthranilate synthase component I: trpE2 (CFOUR_11205); anthranilate synthase component II: phnB (CFOUR_11210). Alternatively: Chorismate + L-Glutamine <=> Anthranilate + Pyruvate + L-Glutamate (R00986, EC 4.1.3.27). Catalysed by anthranilate synthase component I: trpE2; anthranilate synthase component II: phnB.
2. Anthranilate <=> N-(5-Phospho-D-ribosyl)anthranilate. N-(5-Phospho-D-ribosyl)anthranilate + Diphosphate <=> Anthranilate + 5-Phospho-alpha-D-ribose 1-diphosphate (R01073, EC 2.4.2.18). Catalysed by anthranilate phosphoribosyltransferase: trpD (CFOUR_11215).
3. N-(5-Phospho-D-ribosyl)anthranilate <=> 1-(2-Carboxyphenylamino)-1-deoxy-D-ribulose 5-phosphate (R03509, EC 5.3.1.24). Catalysed by indole-3-glycerol phosphate synthase / phosphoribosylanthranilate isomerase: trpC2 (CFOUR_11220).
4. 1-(2-Carboxyphenylamino)-1-deoxy-D-ribulose 5-phosphate <=> Indoleglycerol phosphate. 1-(2-Carboxyphenylamino)-1-deoxy-D-ribulose 5-phosphate <=> Indoleglycerol phosphate + CO2 + H2O (R03508, EC 4.1.1.48). Catalysed by indole-3-glycerol phosphate synthase: trpC1 (CFOUR_07345); indole-3-glycerol phosphate synthase / phosphoribosylanthranilate isomerase: trpC2.
5. Indoleglycerol phosphate <=> L-Tryptophan. L-Serine + Indoleglycerol phosphate <=> L-Tryptophan + D-Glyceraldehyde 3-phosphate + H2O (R02722, EC 4.2.1.20). Catalysed by tryptophan synthase alpha chain: trpA (CFOUR_11230); tryptophan synthase beta chain: trpB (CFOUR_11225).

Threonine biosynthesis, aspartate => homoserine => threonine (module M00018, complete in this genome)
1. L-Aspartate <=> 4-Phospho-L-aspartate. ATP + L-Aspartate <=> ADP + 4-Phospho-L-aspartate (R00480, EC 2.7.2.4). Catalysed by aspartate kinase: lysC (CFOUR_00675).
2. 4-Phospho-L-aspartate <=> L-Aspartate 4-semialdehyde. L-Aspartate 4-semialdehyde + Orthophosphate + NADP+ <=> 4-Phospho-L-aspartate + NADPH + H+ (R02291, EC 1.2.1.11). Catalysed by aspartate-semialdehyde dehydrogenase: asd (CFOUR_00680).
3. L-Aspartate 4-semialdehyde <=> L-Homoserine. L-Homoserine + NAD+ <=> L-Aspartate 4-semialdehyde + NADH + H+ (R01773, EC 1.1.1.3). Catalysed by homoserine dehydrogenase: hom (CFOUR_04625). Alternatively: L-Homoserine + NADP+ <=> L-Aspartate 4-semialdehyde + NADPH + H+ (R01775, EC 1.1.1.3). Catalysed by homoserine dehydrogenase: hom.
4. L-Homoserine <=> O-Phospho-L-homoserine. ATP + L-Homoserine <=> ADP + O-Phospho-L-homoserine (R01771, EC 2.7.1.39). Catalysed by homoserine kinase: thrB (CFOUR_04630).
5. O-Phospho-L-homoserine <=> L-Threonine. O-Phospho-L-homoserine + H2O <=> L-Threonine + Orthophosphate (R01466, EC 4.2.3.1). Catalysed by threonine synthase: thrC (CFOUR_07850).

Leucine biosynthesis, 2-oxoisovalerate => 2-oxoisocaproate (module M00432, complete in this genome)
1. 3-Methyl-2-oxobutanoic acid + Acetyl-CoA <=> alpha-Isopropylmalate. alpha-Isopropylmalate + CoA <=> Acetyl-CoA + 3-Methyl-2-oxobutanoic acid + H2O (R01213, EC 2.3.3.13). Catalysed by 2-isopropylmalate synthase: leuA (CFOUR_00665).
2. alpha-Isopropylmalate <=> (2R,3S)-3-Isopropylmalate. alpha-Isopropylmalate <=> 2-Isopropylmaleate + H2O (R03968, EC 4.2.1.33). Catalysed by 3-isopropylmalate/(R)-2-methylmalate dehydratase large subunit: leuC (CFOUR_05120); 3-isopropylmalate/(R)-2-methylmalate dehydratase small subunit: leuD (CFOUR_05125). Then: (2R,3S)-3-Isopropylmalate <=> 2-Isopropylmaleate + H2O (R04001, EC 4.2.1.33). Catalysed by 3-isopropylmalate/(R)-2-methylmalate dehydratase large subunit: leuC; 3-isopropylmalate/(R)-2-methylmalate dehydratase small subunit: leuD.
3. (2R,3S)-3-Isopropylmalate => 4-Methyl-2-oxopentanoate. (2R,3S)-3-Isopropylmalate + NAD+ <=> (2S)-2-Isopropyl-3-oxosuccinate + NADH + H+ (R04426, EC 1.1.1.85). Catalysed by 3-isopropylmalate dehydrogenase: leuB (CFOUR_04995). Then: 4-Methyl-2-oxopentanoate + CO2 <=> (2S)-2-Isopropyl-3-oxosuccinate (R01652). Non-enzymatic.

dTDP-L-Rha biosynthesis, Glc-1P => dTDP-L-Rha (module M00793, complete in this genome)
1. D-Glucose 1-phosphate <=> dTDP-glucose. dTTP + D-Glucose 1-phosphate <=> Diphosphate + dTDP-glucose (R02328, EC 2.7.7.24). Catalysed by glucose-1-phosphate thymidylyltransferase: rmlA (CFOUR_00925).
2. dTDP-glucose <=> dTDP-4-oxo-6-deoxy-D-glucose. dTDP-glucose <=> dTDP-4-oxo-6-deoxy-D-glucose + H2O (R06513, EC 4.2.1.46). Catalysed by dTDP-glucose 4,6-dehydratase: rmlB (CFOUR_00935).
3. dTDP-4-oxo-6-deoxy-D-glucose <=> dTDP-4-dehydro-beta-L-rhamnose (R06514, EC 5.1.3.13). Catalysed by dTDP-4-dehydrorhamnose 3,5-epimerase/reductase: rmlD (CFOUR_00930).
4. dTDP-4-dehydro-beta-L-rhamnose <=> dTDP-L-rhamnose. dTDP-L-rhamnose + NADP+ <=> dTDP-4-dehydro-beta-L-rhamnose + NADPH + H+ (R02777, EC 1.1.1.133). Catalysed by dTDP-4-dehydrorhamnose 3,5-epimerase/reductase: rmlD.

Cysteine biosynthesis, serine => cysteine (module M00021, complete in this genome)
1. L-Serine <=> O-Acetyl-L-serine. L-Serine + Acetyl-CoA <=> O-Acetyl-L-serine + CoA (R00586, EC 2.3.1.30). Catalysed by serine O-acetyltransferase: cysE (CFOUR_09160).
2. O-Acetyl-L-serine + Hydrogen sulfide <=> L-Cysteine. O-Acetyl-L-serine + Hydrogen sulfide <=> L-Cysteine + Acetate (R00897, EC 2.5.1.47). Catalysed by cysteine synthase: cysK1 (CFOUR_09155).

Heme biosynthesis, plants and bacteria, glutamate => heme (module M00121, partly present)
1. L-Glutamate <=> L-Glutamyl-tRNA(Glu). tRNA(Glu) + L-Glutamate + ATP <=> L-Glutamyl-tRNA(Glu) + Diphosphate + AMP (R05578, EC 6.1.1.17). Catalysed by glutamyl-tRNA synthetase: gltX1 (CFOUR_00590), gltX2 (CFOUR_05035).
2. L-Glutamyl-tRNA(Glu) <=> (S)-4-Amino-5-oxopentanoate. L-Glutamyl-tRNA(Glu) + NADPH + H+ <=> (S)-4-Amino-5-oxopentanoate + tRNA(Glu) + NADP+ (R04109, EC 1.2.1.70). Catalysed by glutamyl-tRNA reductase: hemA (CFOUR_01120).
3. (S)-4-Amino-5-oxopentanoate <=> 5-Aminolevulinate. 5-Aminolevulinate <=> (S)-4-Amino-5-oxopentanoate (R02272, EC 5.4.3.8). Catalysed by glutamate-1-semialdehyde 2,1-aminomutase: hemL (CFOUR_01175).
4. 5-Aminolevulinate <=> Porphobilinogen. 2 5-Aminolevulinate <=> Porphobilinogen + 2 H2O (R00036, EC 4.2.1.24). Catalysed by porphobilinogen synthase: hemB (CFOUR_01135).
5. Porphobilinogen <=> Hydroxymethylbilane. 4 Porphobilinogen + H2O <=> Hydroxymethylbilane + 4 Ammonia (R00084, EC 2.5.1.61). Catalysed by hydroxymethylbilane synthase: hemC (CFOUR_01125).
6. Hydroxymethylbilane <=> Uroporphyrinogen III. Hydroxymethylbilane <=> Uroporphyrinogen III + H2O (R03165, EC 4.2.1.75). Catalysed by uroporphyrinogen III methyltransferase / synthase: nasF (CFOUR_01130).
7. Uroporphyrinogen III <=> Coproporphyrinogen III. Uroporphyrinogen III <=> Coproporphyrinogen III + 4 CO2 (R03197, EC 4.1.1.37). Catalysed by uroporphyrinogen decarboxylase: hemE (CFOUR_01155).
8. Coproporphyrinogen III <=> Protoporphyrinogen IX. Reaction R03220 or R06895. No gene is listed for this step.
9. Protoporphyrinogen IX <=> Protoporphyrin. Protoporphyrinogen IX + 3 Oxygen <=> Protoporphyrin + 3 Hydrogen peroxide (R03222, EC 1.3.3.4). Catalysed by protoporphyrinogen/coproporphyrinogen III oxidase: hemY (CFOUR_01160).
10. Protoporphyrin <=> Heme. Protoporphyrin + Fe2+ <=> Heme + 2 H+ (R00310, EC 4.98.1.1). Catalysed by protoporphyrin/coproporphyrin ferrochelatase: hemH (CFOUR_05920).

Riboflavin biosynthesis, plants and bacteria, GTP => riboflavin/FMN/FAD (module M00125, partly present)
1. GTP <=> 2,5-Diamino-6-(5-phospho-D-ribosylamino)pyrimidin-4(3H)-one. GTP + 4 H2O <=> Formate + 2,5-Diamino-6-(5-phospho-D-ribosylamino)pyrimidin-4(3H)-one + 2 Orthophosphate (R00425, EC 3.5.4.25). Catalysed by 3,4-dihydroxy 2-butanone 4-phosphate synthase / GTP cyclohydrolase II: ribBA (CFOUR_06135).
2. 2,5-Diamino-6-(5-phospho-D-ribosylamino)pyrimidin-4(3H)-one <=> 5-Amino-6-(5'-phosphoribosylamino)uracil. 2,5-Diamino-6-(5-phospho-D-ribosylamino)pyrimidin-4(3H)-one + H2O <=> 5-Amino-6-(5'-phosphoribosylamino)uracil + Ammonia (R03459, EC 3.5.4.26). Catalysed by diaminohydroxyphosphoribosylaminopyrimidine deaminase / 5-amino-6-(5-phosphoribosylamino)uracil reductase: ribD (CFOUR_06145).
3. 5-Amino-6-(5'-phosphoribosylamino)uracil <=> 5-Amino-6-(5'-phospho-D-ribitylamino)uracil. 5-Amino-6-(5'-phospho-D-ribitylamino)uracil + NADP+ <=> 5-Amino-6-(5'-phosphoribosylamino)uracil + NADPH + H+ (R03458, EC 1.1.1.193). Catalysed by diaminohydroxyphosphoribosylaminopyrimidine deaminase / 5-amino-6-(5-phosphoribosylamino)uracil reductase: ribD.
4. 5-Amino-6-(5'-phospho-D-ribitylamino)uracil <=> 5-Amino-6-(1-D-ribitylamino)uracil. Reaction R07280. No gene is listed for this step.
5. New starting compound: D-Ribulose 5-phosphate <=> L-3,4-Dihydroxybutan-2-one 4-phosphate. D-Ribulose 5-phosphate <=> L-3,4-Dihydroxybutan-2-one 4-phosphate + Formate (R07281, EC 4.1.99.12). Catalysed by 3,4-dihydroxy 2-butanone 4-phosphate synthase / GTP cyclohydrolase II: ribBA.
6. 5-Amino-6-(1-D-ribitylamino)uracil + L-3,4-Dihydroxybutan-2-one 4-phosphate <=> 6,7-Dimethyl-8-(D-ribityl)lumazine. 5-Amino-6-(1-D-ribitylamino)uracil + L-3,4-Dihydroxybutan-2-one 4-phosphate <=> 6,7-Dimethyl-8-(D-ribityl)lumazine + 2 H2O + Orthophosphate (R04457, EC 2.5.1.78). Catalysed by 6,7-dimethyl-8-ribityllumazine synthase: ribH (CFOUR_06130).
7. 6,7-Dimethyl-8-(D-ribityl)lumazine <=> Riboflavin. 2 6,7-Dimethyl-8-(D-ribityl)lumazine <=> Riboflavin + 5-Amino-6-(1-D-ribitylamino)uracil (R00066, EC 2.5.1.9). Catalysed by riboflavin synthase: ribE (CFOUR_06140).
8. Riboflavin <=> FMN. ATP + Riboflavin <=> ADP + FMN (R00549, EC 2.7.1.26). Catalysed by riboflavin kinase / FMN adenylyltransferase: ribF (CFOUR_06925).
9. FMN <=> FAD. ATP + FMN <=> Diphosphate + FAD (R00161, EC 2.7.7.2). Catalysed by riboflavin kinase / FMN adenylyltransferase: ribF.

C5 isoprenoid biosynthesis, non-mevalonate pathway (module M00096, partly present)
1. D-Glyceraldehyde 3-phosphate + Pyruvate <=> 1-Deoxy-D-xylulose 5-phosphate. Pyruvate + D-Glyceraldehyde 3-phosphate <=> 1-Deoxy-D-xylulose 5-phosphate + CO2 (R05636, EC 2.2.1.7). Catalysed by 1-deoxy-D-xylulose-5-phosphate synthase: dxs (CFOUR_06530).
2. 1-Deoxy-D-xylulose 5-phosphate <=> 2-C-Methyl-D-erythritol 4-phosphate. 2-C-Methyl-D-erythritol 4-phosphate + NADP+ <=> 1-Deoxy-D-xylulose 5-phosphate + NADPH + H+ (R05688, EC 1.1.1.267). Catalysed by 1-deoxy-D-xylulose-5-phosphate reductoisomerase: dxr (CFOUR_07075).
3. 2-C-Methyl-D-erythritol 4-phosphate <=> 4-(Cytidine 5'-diphospho)-2-C-methyl-D-erythritol. 2-C-Methyl-D-erythritol 4-phosphate + CTP <=> 4-(Cytidine 5'-diphospho)-2-C-methyl-D-erythritol + Diphosphate (R05633, EC 2.7.7.60). Catalysed by 2-C-methyl-D-erythritol 4-phosphate cytidylyltransferase: ispD (CFOUR_09460).
4. 4-(Cytidine 5'-diphospho)-2-C-methyl-D-erythritol <=> 2-Phospho-4-(cytidine 5'-diphospho)-2-C-methyl-D-erythritol. 4-(Cytidine 5'-diphospho)-2-C-methyl-D-erythritol + ATP <=> 2-Phospho-4-(cytidine 5'-diphospho)-2-C-methyl-D-erythritol + ADP (R05634, EC 2.7.1.148). Catalysed by 4-diphosphocytidyl-2-C-methyl-D-erythritol kinase: ispE (CFOUR_03485).
5. 2-Phospho-4-(cytidine 5'-diphospho)-2-C-methyl-D-erythritol <=> 2-C-Methyl-D-erythritol 2,4-cyclodiphosphate. 2-Phospho-4-(cytidine 5'-diphospho)-2-C-methyl-D-erythritol <=> 2-C-Methyl-D-erythritol 2,4-cyclodiphosphate + CMP (R05637, EC 4.6.1.12). Catalysed by 2-C-methyl-D-erythritol 2,4-cyclodiphosphate synthase: ispF (CFOUR_09455).
6. 2-C-Methyl-D-erythritol 2,4-cyclodiphosphate <=> 1-Hydroxy-2-methyl-2-butenyl 4-diphosphate. 2-C-Methyl-D-erythritol 2,4-cyclodiphosphate + 2 Reduced ferredoxin <=> 1-Hydroxy-2-methyl-2-butenyl 4-diphosphate + H2O + 2 Oxidized ferredoxin (R08689, EC 1.17.7.1). Catalysed by (E)-4-hydroxy-3-methylbut-2-enyl-diphosphate synthase: ispG (CFOUR_07065). Alternatively: 1-Hydroxy-2-methyl-2-butenyl 4-diphosphate + H2O + Oxidized flavodoxin <=> 2-C-Methyl-D-erythritol 2,4-cyclodiphosphate + Reduced flavodoxin (R10859, EC 1.17.7.3). Catalysed by (E)-4-hydroxy-3-methylbut-2-enyl-diphosphate synthase: ispG.
7. 1-Hydroxy-2-methyl-2-butenyl 4-diphosphate <=> Isopentenyl diphosphate. 1-Hydroxy-2-methyl-2-butenyl 4-diphosphate + 2 Reduced ferredoxin + 2 H+ <=> Isopentenyl diphosphate + 2 Oxidized ferredoxin + H2O (R05884, EC 1.17.7.4). Catalysed by 4-hydroxy-3-methylbut-2-en-1-yl diphosphate reductase: ispH (CFOUR_04035).
8. Isopentenyl diphosphate <=> Dimethylallyl diphosphate. Reaction R01123. No gene is listed for this step.

Lysine biosynthesis, DAP aminotransferase pathway, aspartate => lysine (module M00527, partly present)
1. L-Aspartate <=> 4-Phospho-L-aspartate. Reaction R00480 (lysC), as in step 1 of module M00018.
2. 4-Phospho-L-aspartate <=> L-Aspartate 4-semialdehyde. Reaction R02291 (asd), as in step 2 of module M00018.
3. L-Aspartate 4-semialdehyde <=> (2S,4S)-4-Hydroxy-2,3,4,5-tetrahydrodipicolinate. L-Aspartate 4-semialdehyde + Pyruvate <=> (2S,4S)-4-Hydroxy-2,3,4,5-tetrahydrodipicolinate + H2O (R10147, EC 4.3.3.7). Catalysed by 4-hydroxy-tetrahydrodipicolinate synthase: dapA (CFOUR_06855).
4. (2S,4S)-4-Hydroxy-2,3,4,5-tetrahydrodipicolinate <=> 2,3,4,5-Tetrahydrodipicolinate. 2,3,4,5-Tetrahydrodipicolinate + NAD+ + H2O <=> (2S,4S)-4-Hydroxy-2,3,4,5-tetrahydrodipicolinate + NADH + H+ (R04198, EC 1.17.1.8). Catalysed by 4-hydroxy-tetrahydrodipicolinate reductase: dapB (CFOUR_06865). Alternatively: 2,3,4,5-Tetrahydrodipicolinate + NADP+ + H2O <=> (2S,4S)-4-Hydroxy-2,3,4,5-tetrahydrodipicolinate + NADPH + H+ (R04199, EC 1.17.1.8). Catalysed by 4-hydroxy-tetrahydrodipicolinate reductase: dapB.
5. 2,3,4,5-Tetrahydrodipicolinate <=> LL-2,6-Diaminoheptanedioate. Reaction R07613. No gene is listed for this step.
6. LL-2,6-Diaminoheptanedioate <=> meso-2,6-Diaminoheptanedioate (R02735, EC 5.1.1.7). Catalysed by diaminopimelate epimerase: dapF (CFOUR_06715).
7. meso-2,6-Diaminoheptanedioate <=> L-Lysine. meso-2,6-Diaminoheptanedioate <=> L-Lysine + CO2 (R00451, EC 4.1.1.20). Catalysed by diaminopimelate decarboxylase: lysA1 (CFOUR_04620), lysA3 (CFOUR_05110).

Menaquinone biosynthesis, chorismate (+ polyprenyl-PP) => menaquinol (module M00116, partly present)
1. Chorismate <=> Isochorismate (R01717, EC 5.4.4.2). Catalysed by isochorismate synthase: dhbC (CFOUR_05020).
2. Isochorismate <=> 2-Succinyl-5-enolpyruvyl-6-hydroxy-3-cyclohexene-1-carboxylate. Isochorismate + 2-Oxoglutarate <=> 2-Succinyl-5-enolpyruvyl-6-hydroxy-3-cyclohexene-1-carboxylate + CO2 (R08165, EC 2.2.1.9). Catalysed by 2-succinyl-5-enolpyruvyl-6-hydroxy-3-cyclohexene-1-carboxylate synthase: menD (CFOUR_01415).
3. 2-Succinyl-5-enolpyruvyl-6-hydroxy-3-cyclohexene-1-carboxylate <=> (1R,6R)-6-Hydroxy-2-succinylcyclohexa-2,4-diene-1-carboxylate. Reaction R08166. No gene is listed for this step.
4. (1R,6R)-6-Hydroxy-2-succinylcyclohexa-2,4-diene-1-carboxylate <=> 2-Succinylbenzoate. 2-Succinylbenzoate + H2O <=> (1R,6R)-6-Hydroxy-2-succinylcyclohexa-2,4-diene-1-carboxylate (R04031, EC 4.2.1.113). Catalysed by o-succinylbenzoate synthase: catB (CFOUR_01400).
5. 2-Succinylbenzoate <=> 2-Succinylbenzoyl-CoA. ATP + 2-Succinylbenzoate + CoA <=> AMP + Diphosphate + 2-Succinylbenzoyl-CoA (R04030, EC 6.2.1.26). Catalysed by o-succinylbenzoate---CoA ligase: menE (CFOUR_01345).
6. 2-Succinylbenzoyl-CoA <=> 1,4-Dihydroxy-2-naphthoyl-CoA. 2-Succinylbenzoyl-CoA <=> 1,4-Dihydroxy-2-naphthoyl-CoA + H2O (R07263, EC 4.1.3.36). Catalysed by naphthoate synthase: menB (CFOUR_01390).
7. 1,4-Dihydroxy-2-naphthoyl-CoA <=> 1,4-Dihydroxy-2-naphthoate. Reaction R07262. No gene is listed for this step.
8. 1,4-Dihydroxy-2-naphthoate + all-trans-Polyprenyl diphosphate <=> Demethylmenaquinol. all-trans-Polyprenyl diphosphate + 1,4-Dihydroxy-2-naphthoate <=> Demethylmenaquinol + Diphosphate + CO2 (R10757, EC 2.5.1.74). Catalysed by 1,4-dihydroxy-2-naphthoate polyprenyltransferase: menA (CFOUR_01265).
9. Demethylmenaquinol <=> Menaquinol. Demethylmenaquinol + S-Adenosyl-L-methionine <=> Menaquinol + S-Adenosyl-L-homocysteine (R09736, EC 2.1.1.163). Catalysed by demethylmenaquinone methyltransferase / 2-methoxy-6-polyprenyl-1,4-benzoquinol methylase: ubiE (CFOUR_01455).

Shikimate pathway, phosphoenolpyruvate + erythrose-4P => chorismate (module M00022, partly present)
1. Phosphoenolpyruvate + D-Erythrose 4-phosphate <=> 2-Dehydro-3-deoxy-D-arabino-heptonate 7-phosphate. Phosphoenolpyruvate + D-Erythrose 4-phosphate + H2O <=> 2-Dehydro-3-deoxy-D-arabino-heptonate 7-phosphate + Orthophosphate (R01826, EC 2.5.1.54). Catalysed by 3-deoxy-7-phosphoheptulonate synthase: aroG (CFOUR_07645).
2. 2-Dehydro-3-deoxy-D-arabino-heptonate 7-phosphate <=> 3-Dehydroquinate. 2-Dehydro-3-deoxy-D-arabino-heptonate 7-phosphate <=> 3-Dehydroquinate + Orthophosphate (R03083, EC 4.2.3.4). Catalysed by 3-dehydroquinate synthase: aroB (CFOUR_06285).
3. 3-Dehydroquinate <=> 3-Dehydroshikimate. 3-Dehydroquinate <=> 3-Dehydroshikimate + H2O (R03084, EC 4.2.1.10). Catalysed by 3-dehydroquinate dehydratase II: aroQ (CFOUR_06280).
4. 3-Dehydroshikimate <=> Shikimate. Reaction R02413. No gene is listed for this step.
5. Shikimate <=> Shikimate 3-phosphate. ATP + Shikimate <=> ADP + Shikimate 3-phosphate (R02412, EC 2.7.1.71). Catalysed by shikimate kinase: aroK (CFOUR_06290).
6. Shikimate 3-phosphate <=> 5-O-(1-Carboxyvinyl)-3-phosphoshikimate. Phosphoenolpyruvate + Shikimate 3-phosphate <=> Orthophosphate + 5-O-(1-Carboxyvinyl)-3-phosphoshikimate (R03460, EC 2.5.1.19). Catalysed by 3-phosphoshikimate 1-carboxyvinyltransferase: aroA (CFOUR_02610).
7. 5-O-(1-Carboxyvinyl)-3-phosphoshikimate <=> Chorismate. 5-O-(1-Carboxyvinyl)-3-phosphoshikimate <=> Chorismate + Orthophosphate (R01714, EC 4.2.3.5). Catalysed by chorismate synthase: aroC (CFOUR_06295).

Ornithine-ammonia cycle (module M00978, partly present)
1. Ammonia <=> L-Glutamine. ATP + L-Glutamate + Ammonia <=> ADP + Orthophosphate + L-Glutamine (R00253, EC 6.3.1.2). Catalysed by glutamine synthetase: glnA1 (CFOUR_07800), glnA2 (CFOUR_07865).
2. L-Glutamine <=> Carbamoyl phosphate. 2 ATP + L-Glutamine + HCO3- + H2O <=> 2 ADP + Orthophosphate + L-Glutamate + Carbamoyl phosphate (R00575, EC 6.3.5.5). Catalysed by carbamoyl-phosphate synthase large subunit: carB (CFOUR_06220); carbamoyl-phosphate synthase small subunit: carA1 (CFOUR_06225).
3. Carbamoyl phosphate <=> L-Citrulline. Carbamoyl phosphate + L-Ornithine <=> Orthophosphate + L-Citrulline (R01398, EC 2.1.3.3). Catalysed by ornithine carbamoyltransferase: argF (CFOUR_05405).
4. L-Citrulline <=> N-(L-Arginino)succinate. ATP + L-Citrulline + L-Aspartate <=> AMP + Diphosphate + N-(L-Arginino)succinate (R01954, EC 6.3.4.5). Catalysed by argininosuccinate synthase: argG (CFOUR_05415).
5. N-(L-Arginino)succinate <=> L-Arginine. N-(L-Arginino)succinate <=> Fumarate + L-Arginine (R01086, EC 4.3.2.1). Catalysed by argininosuccinate lyase: argH (CFOUR_05420).
6. L-Arginine <=> CO2 + Ammonia. Reaction R13308. No gene is listed for this step.

Glyoxylate cycle (module M00012, partly present)
1. Acetyl-CoA + Oxaloacetate <=> Citrate. Citrate + CoA <=> Acetyl-CoA + H2O + Oxaloacetate (R00351, EC 2.3.3.1). Catalysed by citrate synthase: gltA1 (CFOUR_03145).
2. Citrate <=> cis-Aconitate. Citrate <=> cis-Aconitate + H2O (R01325, EC 4.2.1.3). Catalysed by aconitate hydratase A / 2-methylisocitrate dehydratase: acn (CFOUR_05935).
3. cis-Aconitate <=> Isocitrate. Isocitrate <=> cis-Aconitate + H2O (R01900, EC 4.2.1.3). Catalysed by aconitate hydratase A / 2-methylisocitrate dehydratase: acn.
4. Isocitrate <=> Glyoxylate. Reaction R00479. No gene is listed for this step.
5. Acetyl-CoA + Glyoxylate => (S)-Malate. Reaction R00472 or R00473 then R10612. No gene is listed for this step.
6. (S)-Malate <=> Oxaloacetate. (S)-Malate + NAD+ <=> Oxaloacetate + NADH + H+ (R00342, EC 1.1.1.37). Catalysed by malate dehydrogenase: mdh (CFOUR_08670).

Trehalose biosynthesis, D-glucose-1P => trehalose (module M00565, partly present)
1. D-Glucose 1-phosphate <=> ADP-glucose. ATP + D-Glucose 1-phosphate <=> Diphosphate + ADP-glucose (R00948, EC 2.7.7.27). Catalysed by glucose-1-phosphate adenylyltransferase: glgC (CFOUR_04360).
2. ADP-glucose <=> Amylose. Reaction R02421. No gene is listed for this step.
3. Amylose <=> Starch (R02110, EC 2.4.1.18). Catalysed by 1,4-alpha-glucan branching enzyme: glgB (CFOUR_04750).
4. Starch <=> Maltodextrin. Starch + n H2O <=> (n+1) Maltodextrin (R11261, EC 3.2.1.68). Catalysed by isoamylase: glgX (CFOUR_07395).
5. Maltodextrin <=> 1-alpha-D-[(1->4)-alpha-D-Glucosyl](n-1)-alpha-D-glucopyranoside (R01824, EC 5.4.99.15). Catalysed by (1->4)-alpha-D-glucan 1-alpha-D-glucosylmutase: treY (CFOUR_07410).
6. 1-alpha-D-[(1->4)-alpha-D-Glucosyl](n-1)-alpha-D-glucopyranoside <=> alpha,alpha-Trehalose. Reaction R11256. No gene is listed for this step.

Phenylalanine biosynthesis, chorismate => phenylpyruvate => phenylalanine (module M00024, partly present)
1. Chorismate <=> Prephenate (R01715, EC 5.4.99.5). Catalysed by chorismate mutase: CFOUR_03255.
2. Prephenate <=> Phenylpyruvate. Prephenate <=> Phenylpyruvate + H2O + CO2 (R01373, EC 4.2.1.51). Catalysed by prephenate dehydratase: pheA (CFOUR_10445).
3. Phenylpyruvate <=> L-Phenylalanine. L-Phenylalanine + 2-Oxoglutarate <=> Phenylpyruvate + L-Glutamate (R00694, EC 2.6.1.9). Catalysed by histidinol-phosphate aminotransferase: pat1 (CFOUR_03715), pat2 (CFOUR_10990).

C10-C20 isoprenoid biosynthesis, bacteria (module M00364, partly present)
1. Dimethylallyl diphosphate + Isopentenyl diphosphate <=> Geranyl diphosphate. Dimethylallyl diphosphate + Isopentenyl diphosphate <=> Diphosphate + Geranyl diphosphate (R01658, EC 2.5.1.1). Catalysed by geranylgeranyl diphosphate synthase, type I: CFOUR_07625.
2. Geranyl diphosphate + Isopentenyl diphosphate <=> trans,trans-Farnesyl diphosphate. Geranyl diphosphate + Isopentenyl diphosphate <=> Diphosphate + trans,trans-Farnesyl diphosphate (R02003, EC 2.5.1.10). Catalysed by geranylgeranyl diphosphate synthase, type I: CFOUR_07625.
3. trans,trans-Farnesyl diphosphate + Isopentenyl diphosphate <=> Geranylgeranyl diphosphate. trans,trans-Farnesyl diphosphate + Isopentenyl diphosphate <=> Diphosphate + Geranylgeranyl diphosphate (R02061, EC 2.5.1.29). Catalysed by geranylgeranyl diphosphate synthase, type I: CFOUR_07625.

Pantothenate biosynthesis, valine/L-aspartate => pantothenate (module M00119, partly present)
1. L-Valine <=> 3-Methyl-2-oxobutanoic acid. Reaction R01214 (ilvE), as in step 5 of module M00019.
2. 3-Methyl-2-oxobutanoic acid <=> 2-Dehydropantoate. 5,10-Methylenetetrahydrofolate + 3-Methyl-2-oxobutanoic acid + H2O <=> Tetrahydrofolate + 2-Dehydropantoate (R01226, EC 2.1.2.11). Catalysed by 3-methyl-2-oxobutanoate hydroxymethyltransferase: panB (CFOUR_09905).
3. 2-Dehydropantoate <=> (R)-Pantoate. Reaction R02472. No gene is listed for this step.
4. New starting compound: L-Aspartate <=> beta-Alanine. Reaction R00489. No gene is listed for this step.
5. (R)-Pantoate + beta-Alanine <=> Pantothenate. ATP + (R)-Pantoate + beta-Alanine <=> AMP + Diphosphate + Pantothenate (R02473, EC 6.3.2.1). Catalysed by pantoate--beta-alanine ligase: panC1 (CFOUR_09535), panC2 (CFOUR_09910).

Further reactions
Acetyl-CoA <=> Acetoacetyl-CoA. 2 Acetyl-CoA <=> CoA + Acetoacetyl-CoA (R00238, EC 2.3.1.9). Catalysed by acetyl-CoA C-acetyltransferase: thlA (CFOUR_03000).
N-(5'-Phospho-D-1'-ribulosylformimino)-5-amino-1-(5''-phospho-D-ribosyl)-4-imidazolecarboxamide <=> D-erythro-1-(Imidazol-4-yl)glycerol 3-phosphate. N-(5'-Phospho-D-1'-ribulosylformimino)-5-amino-1-(5''-phospho-D-ribosyl)-4-imidazolecarboxamide + L-Glutamine <=> D-erythro-1-(Imidazol-4-yl)glycerol 3-phosphate + 1-(5'-Phosphoribosyl)-5-amino-4-imidazolecarboxamide + L-Glutamate (R04558, EC 4.3.2.10). Catalysed by imidazole glycerol-phosphate synthase subunit HisH: hisH (CFOUR_07360).
3-(Imidazol-4-yl)-2-oxopropyl phosphate <=> L-Histidinol phosphate. L-Histidinol phosphate + 2-Oxoglutarate <=> 3-(Imidazol-4-yl)-2-oxopropyl phosphate + L-Glutamate (R03243, EC 2.6.1.9). Catalysed by histidinol-phosphate aminotransferase: pat1, pat2.
L-Histidinol <=> L-Histidinal. L-Histidinol + NAD+ <=> L-Histidinal + NADH + H+ (R03012, EC 1.1.1.23). Catalysed by histidinol dehydrogenase: hisD (CFOUR_04490).
L-Histidinal <=> L-Histidine. L-Histidinal + H2O + NAD+ <=> L-Histidine + NADH + H+ (R01163, EC 1.1.1.23). Catalysed by histidinol dehydrogenase: hisD.
2-Phosphoglycolate <=> Glycolate. 2-Phosphoglycolate + H2O <=> Glycolate + Orthophosphate (R01334, EC 3.1.3.18). Catalysed by phosphoglycolate phosphatase: CFOUR_07910.
Hydrogen peroxide <=> Oxygen. 2 Hydrogen peroxide <=> Oxygen + 2 H2O (R00009, EC 1.11.1.6). Catalysed by catalase: katA (CFOUR_00155), katE (CFOUR_02450).
Glycine <=> L-Serine. 5,10-Methylenetetrahydrofolate + Glycine + H2O <=> Tetrahydrofolate + L-Serine (R00945, EC 2.1.2.1). Catalysed by glycine hydroxymethyltransferase: glyA1 (CFOUR_03960).
Glycine <=> Ammonia. Glycine + Tetrahydrofolate + NAD+ <=> 5,10-Methylenetetrahydrofolate + Ammonia + CO2 + NADH + H+ (R01221, EC 1.4.1.27). Catalysed by glycine cleavage system P protein (glycine dehydrogenase): gcvP (CFOUR_07760); dihydrolipoyl dehydrogenase: lpd (CFOUR_00970); glycine cleavage system T protein (aminomethyltransferase): gcvT (CFOUR_07765); glycine cleavage system H protein: gcvH (CFOUR_07770).
2-Methoxy-6-all-trans-polyprenyl-1,4-benzoquinol <=> 5-Methoxy-2-methyl-3-(all-trans-polyprenyl)benzene-1,4-diol. S-Adenosyl-L-methionine + 2-Methoxy-6-all-trans-polyprenyl-1,4-benzoquinol <=> S-Adenosyl-L-homocysteine + 5-Methoxy-2-methyl-3-(all-trans-polyprenyl)benzene-1,4-diol (R09737, EC 2.1.1.201). Catalysed by demethylmenaquinone methyltransferase / 2-methoxy-6-polyprenyl-1,4-benzoquinol methylase: ubiE.
D-Fructose 6-phosphate <=> D-Mannose 6-phosphate. D-Mannose 6-phosphate <=> D-Fructose 6-phosphate (R00772, EC 5.3.1.8). Catalysed by mannose-6-phosphate isomerase: manA (CFOUR_02540).
D-Mannose 6-phosphate <=> D-Mannose 1-phosphate (R01818, EC 5.4.2.8). Catalysed by phosphomannomutase: algC (CFOUR_02530).
D-Mannose 1-phosphate <=> GDP-mannose. GTP + D-Mannose 1-phosphate <=> Diphosphate + GDP-mannose (R00885, EC 2.7.7.13). Catalysed by mannose-1-phosphate guanylyltransferase: hddC (CFOUR_02510).
Uroporphyrinogen III <=> Precorrin 2. 2 S-Adenosyl-L-methionine + Uroporphyrinogen III <=> 2 S-Adenosyl-L-homocysteine + Precorrin 2 (R03194, EC 2.1.1.107). Catalysed by uroporphyrin-III C-methyltransferase: sumT (CFOUR_07020); uroporphyrinogen III methyltransferase / synthase: nasF.
Anthraniloyl-CoA <=> 2-Methylquinolin-4-ol. Anthraniloyl-CoA + 2 Malonyl-CoA <=> 2-Methylquinolin-4-ol + 3 CO2 + 3 CoA (R12049, EC 2.3.1.-). Catalysed by acyl carrier protein: CFOUR_07960.
Indoleglycerol phosphate <=> Indole. Indoleglycerol phosphate <=> Indole + D-Glyceraldehyde 3-phosphate (R02340, EC 4.2.1.20). Catalysed by tryptophan synthase alpha chain: trpA; tryptophan synthase beta chain: trpB.
L-Methionine <=> S-Adenosyl-L-methionine. Orthophosphate + Diphosphate + S-Adenosyl-L-methionine <=> ATP + L-Methionine + H2O (R00177, EC 2.5.1.6). Catalysed by S-adenosylmethionine synthetase: metK (CFOUR_06190).
O-Phospho-L-serine <=> N-[(2S)-2-Amino-2-carboxyethyl]-L-glutamate. O-Phospho-L-serine + L-Glutamate <=> N-[(2S)-2-Amino-2-carboxyethyl]-L-glutamate + Orthophosphate (R11705, EC 2.5.1.140). Catalysed by N-(2-amino-2-carboxyethyl)-L-glutamate synthase: sbnA (CFOUR_05080).
Fe-coproporphyrin III <=> Heme. Fe-coproporphyrin III + 2 Hydrogen peroxide <=> Heme + 2 CO2 + 4 H2O (R11522, EC 1.3.98.5). Catalysed by hydrogen peroxide-dependent heme synthase: CFOUR_06515.
L-Arogenate <=> L-Phenylalanine. L-Arogenate <=> L-Phenylalanine + H2O + CO2 (R00691, EC 4.2.1.51). Catalysed by prephenate dehydratase: pheA.
trans,trans-Farnesyl diphosphate <=> di-trans,poly-cis-Undecaprenyl diphosphate. trans,trans-Farnesyl diphosphate + 8 Isopentenyl diphosphate <=> di-trans,poly-cis-Undecaprenyl diphosphate + 8 Diphosphate (R06447, EC 2.5.1.31). Catalysed by undecaprenyl diphosphate synthase: CFOUR_08325.
Acetyl-CoA <=> Malonyl-CoA. ATP + Acetyl-CoA + HCO3- <=> ADP + Orthophosphate + Malonyl-CoA (R00742, EC 6.4.1.2). Catalysed by acetyl-CoA carboxylase, biotin carboxylase subunit: accC1 (CFOUR_02915); acetyl-CoA carboxylase biotin carboxyl carrier protein: accB (CFOUR_02910); acetyl-CoA/propionyl-CoA/long-chain acyl-CoA carboxylase, biotin carboxylase, biotin carboxyl carrier protein: accA1 (CFOUR_02370), accC2 (CFOUR_03530).
Acetaldehyde <=> Acetate. Acetaldehyde + NADP+ + H2O <=> Acetate + NADPH + H+ (R00711, EC 1.2.1.-). Catalysed by aldehyde dehydrogenase: thcA (CFOUR_09980).
Pyruvate <=> Phosphoenolpyruvate. ATP + Pyruvate <=> ADP + Phosphoenolpyruvate (R00200, EC 2.7.1.40). Catalysed by pyruvate kinase: pyk (CFOUR_07335).
Pyruvate <=> Acetyl-CoA. Pyruvate + CoA + NAD+ <=> Acetyl-CoA + CO2 + NADH + H+ (R00209, EC 1.2.1.104). Catalysed by pyruvate dehydrogenase E1 component: aceE (CFOUR_07940); dihydrolipoyl dehydrogenase: lpd; pyruvate dehydrogenase E2 component (dihydrolipoyllysine-residue acetyltransferase): aceF (CFOUR_07750).
